One subsystem of KBase model GCF_000092025.1, a genome-scale metabolic model of Agrobacterium fabrum str. C58: 3 reactions and 3 genes.
The model file names no subsystems; reactions are grouped by the subsystem or pathway that their identifiers have in BiGG, VMH, KEGG or MetaCyc, so a group may be only a fragment of its pathway.

- 2-Oxo-6-aminocaproate => H2O + H+ + delta1-Piperideine-2-carboxylate in the cytosol. 6-Amino-2-oxohexanoate cyclation, no gene assigned.
- L-Lysine <=> L-beta-Lysine in the cytosol. L-Lysine 2,3-aminomutase (EC 5.4.3.2), encoded by ATU_RS12445 [Atu2555].
- NADH + H+ + Crotonyl-CoA => NAD + Butyryl-CoA in the cytosol. Butanoyl-CoA:(acceptor) 2,3-oxidoreductase (EC 1.3.1.44, 1.3.8.1), encoded by ATU_RS23330 [Atu6066] and ATU_RS16085 [Atu3474].

Genes: ATU_RS12445, ATU_RS23330, ATU_RS16085

Subsystem: Lysine degradation